chitin degradation II (Vibrio) in an organism or community that the file does not name
Subsystem of GCA_040096145.1 (dienerlab/2026_strain_course), a genome-scale metabolic model of an organism or community that the file does not name. It holds 8 reactions and 1 gene.

reaction | equation | compartment | EC | gene rule | PMID
chitobiose N-acetylglucosaminohydrolase | H2O + Chitobiose → 2 N-Acetyl-D-glucosamine | cytosol | 3.2.1.52 | JBBMFH010000002_1_173 | -
beta-D-Galactosyl-1,4-beta-D-glucosylceramide N-acetylhexosaminohydrolase | H2O + GA2 → LacCer + N-Acetyl-D-chondrosamine | cytosol | 3.2.1.52 | JBBMFH010000002_1_173 | -
Trihexosylceramide N-acetylhexosaminohydrolase | H2O + Globoside → N-Acetyl-D-chondrosamine + Trihexosylceramide | cytosol | 3.2.1.52 | JBBMFH010000002_1_173 | -
N-Acetyl-D-galactosaminyl-(N-acetylneuraminyl)-D-galactosyl-D- glucosylceramide N-acetylhexosaminohydrolase | H2O + GM2 → N-Acetyl-D-chondrosamine + GM3 | cytosol | 3.2.1.52 | JBBMFH010000002_1_173 | -
chitobiose N-acetylglucosaminohydrolase | H2O + Chitobiose → 2 N-Acetyl-beta-D-glucosamine | cytosol | 3.2.1.52 | JBBMFH010000002_1_173 | -
beta-D-Galactosyl-1,4-beta-D-glucosylceramide N-acetylhexosaminohydrolase | H2O + GA2 → LacCer + N-Acetyl-beta-D-galactosamine | cytosol | 3.2.1.52 | JBBMFH010000002_1_173 | -
Trihexosylceramide N-acetylhexosaminohydrolase | H2O + Globoside → Trihexosylceramide + N-Acetyl-beta-D-galactosamine | cytosol | 3.2.1.52 | JBBMFH010000002_1_173 | -
N-Acetyl-D-galactosaminyl-(N-acetylneuraminyl)-D-galactosyl-D- glucosylceramide N-acetylhexosaminohydrolase | H2O + GM2 → GM3 + N-Acetyl-beta-D-galactosamine | cytosol | 3.2.1.52 | JBBMFH010000002_1_173 | -